A KEGG organism pathway
Organism: Enterobacter lignolyticus G5 (Prokaryotes > Bacteria > Enterobacteria > Pluralibacter)
Derived from the reference map by orthology, which does not show that the pathway is active here.

Reactions:
* L-Tryptophan => Indole. L-Tryptophan + H2O <=> Indole + Pyruvate + Ammonia (R00673, EC 4.1.99.1). Catalysed by tryptophanase: tnaA (AO703_10280), tnaA (AO703_20280).
* 3-Hydroxyanthranilate => Cinnavalininate. 2 3-Hydroxyanthranilate + 4 Oxygen <=> Cinnavalininate + 2 Superoxide + 2 Hydrogen peroxide + 2 H+ (R02670, EC 1.11.1.21, 1.11.1.6). Catalysed by catalase: AO703_03045; catalase-peroxidase: AO703_00330.
* Indolepyruvate => Indole-3-acetaldehyde. Indolepyruvate <=> Indole-3-acetaldehyde + CO2 (R01974, EC 4.1.1.74). Catalysed by indolepyruvate decarboxylase: AO703_15060.
* Indole-3-acetaldehyde => Indole-3-acetate. Indole-3-acetaldehyde + NAD+ + H2O <=> Indole-3-acetate + NADH + H+ (R02678, EC 1.2.1.3). Catalysed by aldehyde dehydrogenase (NAD+): AO703_17800.
* 2-Oxoadipate => Glutaryl-CoA. 2-Oxoadipate + CoA + NAD+ <=> Glutaryl-CoA + CO2 + NADH + H+ (R01933, EC 1.2.1.-). Catalysed by dihydrolipoyl dehydrogenase: AO703_03845; 2-oxoglutarate dehydrogenase E2 component (dihydrolipoamide succinyltransferase): AO703_06810.
* Crotonoyl-CoA => (S)-3-Hydroxybutanoyl-CoA. (S)-3-Hydroxybutanoyl-CoA <=> Crotonoyl-CoA + H2O (R03026, EC 4.2.1.17). Catalysed by enoyl-CoA hydratase: AO703_10150; 3-hydroxyacyl-CoA dehydrogenase / enoyl-CoA hydratase / 3-hydroxybutyryl-CoA epimerase: fadJ (AO703_14915); 3-hydroxyacyl-CoA dehydrogenase / enoyl-CoA hydratase / 3-hydroxybutyryl-CoA epimerase / enoyl-CoA isomerase: fadB (AO703_00930).
* (S)-3-Hydroxybutanoyl-CoA => Acetoacetyl-CoA. (S)-3-Hydroxybutanoyl-CoA + NAD+ <=> Acetoacetyl-CoA + NADH + H+ (R01975, EC 1.1.1.35). Catalysed by 3-hydroxyacyl-CoA dehydrogenase / enoyl-CoA hydratase / 3-hydroxybutyryl-CoA epimerase: fadJ; 3-hydroxyacyl-CoA dehydrogenase / enoyl-CoA hydratase / 3-hydroxybutyryl-CoA epimerase / enoyl-CoA isomerase: fadB.
* Acetoacetyl-CoA => Acetyl-CoA. 2 Acetyl-CoA <=> CoA + Acetoacetyl-CoA (R00238, EC 2.3.1.9). Catalysed by acetyl-CoA C-acetyltransferase: AO703_17170.
* 5-Hydroxyindoleacetaldehyde => 5-Hydroxyindoleacetate. 5-Hydroxyindoleacetaldehyde + NAD+ + H2O <=> 5-Hydroxyindoleacetate + H+ + NADH (R04903, EC 1.2.1.3). Catalysed by aldehyde dehydrogenase (NAD+): AO703_17800.

This pathway is Tryptophan metabolism - Enterobacter lignolyticus G5.
KEGG pathway kle00380
Class: Metabolism > Amino acid metabolism
